De Novo Triacylglycerol Biosynthesis TG(20:4(5Z,8Z,11Z,14Z)/22:0/24:0) (SMP0068080, PW069090)

Organism: Mus musculus
Category: Metabolite Pathway / Metabolic

Summary
A triglyceride (TG, triacylglycerol, TAG, or triacylglyceride) is an ester derived from glycerol and three fatty acids. Triglycerides are the main constituents of body fat in humans and other animals, as well as vegetable fat. They are also present in the blood to enable the bidirectional transference of adipose fat and blood glucose from the liver, and are a major component of human skin oils (Wikipedia). De novo biosynthesis of triglycerides is also known as the phosphatidic acid pathway, and it is mainly associated with the liver and adipose tissue. All membrane-localized enzymes are coloured dark green in the image. First, dihydroxyacetone phosphate (or glycerone phosphate) from glycolysis is used by the cytosolic enzyme glycerol-3-phosphate dehydrogenase [NAD(+)] to synthesize sn-glycerol 3-phosphate. Second, the mitochondrial outer membrane enzyme glycerol-3-phosphate acyltransferase esterifies an acyl-group to the sn-1 position of sn-glycerol 3-phosphate to form 1-acyl-sn-glycerol 3-phosphate (lysophosphatidic acid or LPA). The next three steps are localized to the endoplasmic reticulum membrane. The enzyme 1-acyl-sn-glycerol-3-phosphate acyltransferase converts LPA into phosphatidic acid (1,2-diacyl-sn-glycerol 3-phosphate) by esterifying an acyl-group to the sn-2 position of the glycerol backbone. Next, magnesium-dependent phosphatidate phosphatase catalyzes the conversion of phosphatidic acid into diacylglycerol. Last, the enzyme diacylglycerol O-acyltransferase synthesizes triacylglycerol from diacylglycerol and a fatty acyl-CoA.

Proteins
Diacylglycerol O-acyltransferase 1 (Dgat1, Q9Z2A7); Glycerol-3-phosphate acyltransferase 1, mitochondrial (Gpam, Q61586); Phosphatidate phosphatase LPIN1 (Lpin1, Q91ZP3); 1-acyl-sn-glycerol-3-phosphate acyltransferase beta (Agpat2, Q8K3K7); Glycerol-3-phosphate dehydrogenase [NAD(+)], cytoplasmic (Gpd1, P13707)

Metabolites
Arachidonyl-CoA; Coenzyme A; DG(20:4(5Z,8Z,11Z,14Z)/22:0/0:0); Dihydroxyacetone phosphate; Docosanoyl-CoA; Glycerol 3-phosphate; Hydrogen Ion; LPA(20:4(5Z,8Z,11Z,14Z)/0:0); NAD; NADH; PA(20:4(5Z,8Z,11Z,14Z)/22:0); Phosphate; TG(20:4(5Z,8Z,11Z,14Z)/22:0/24:0); Tetracosanoyl-CoA; Water

Steps
1. NADH + Dihydroxyacetone phosphate + Hydrogen Ion => NAD + Glycerol 3-phosphate; enzyme: Glycerol-3-phosphate dehydrogenase [NAD(+)], cytoplasmic (Gpd1)
2. Arachidonyl-CoA + Glycerol 3-phosphate => Coenzyme A + LPA(20:4(5Z,8Z,11Z,14Z)/0:0); enzyme: Glycerol-3-phosphate acyltransferase 1, mitochondrial (Gpam)
3. Transport: LPA(20:4(5Z,8Z,11Z,14Z)/0:0) [Mitochondrial Outer Membrane] => LPA(20:4(5Z,8Z,11Z,14Z)/0:0) [Endoplasmic Reticulum Membrane]
4. LPA(20:4(5Z,8Z,11Z,14Z)/0:0) + Docosanoyl-CoA => Coenzyme A + PA(20:4(5Z,8Z,11Z,14Z)/22:0); enzyme: 1-acyl-sn-glycerol-3-phosphate acyltransferase beta (Agpat2)
5. PA(20:4(5Z,8Z,11Z,14Z)/22:0) + Water => DG(20:4(5Z,8Z,11Z,14Z)/22:0/0:0) + Phosphate; enzyme: Phosphatidate phosphatase LPIN1 (Lpin1)
6. Tetracosanoyl-CoA + DG(20:4(5Z,8Z,11Z,14Z)/22:0/0:0) => Coenzyme A + TG(20:4(5Z,8Z,11Z,14Z)/22:0/24:0); enzyme: Diacylglycerol O-acyltransferase 1 (Dgat1)

Linked pathways
Glycolysis via Dihydroxyacetone phosphate

References
PMID 8944226, PMID 3027100, PMID 3755721, PMID 3015943, PMID 11792863, PMID 11138012, PMID 16141072